A KEGG organism pathway
Organism: Bacillus sp. Man122 (Prokaryotes > Bacteria > Bacilli > Bacillus)
Genes are placed on KEGG's reference pathway by orthology. The organism may not use every step.
Only part of this genome's gene assignments is listed here.

Interactions and regulation (reference wiring, genes placed by orthology)
* spo0F activates spo0A by phosphorylation.

Genes
* trpE (MAK48_11505): anthranilate synthase component I [K01657; EC 4.1.3.27]
* lcfB (MAK48_05600): long-chain-fatty-acid---CoA ligase [K01897; EC 6.2.1.3]
* lcfA (MAK48_14625): long-chain-fatty-acid---CoA ligase [K01897; EC 6.2.1.3]
* appD (MAK48_06160): peptide/nickel transport system ATP-binding protein [K02031]
* comK (MAK48_05675): competence protein ComK [K02250]
* spo0F (MAK48_19180): two-component system, response regulator, stage 0 sporulation protein F [K02490]
* secE (MAK48_00645): preprotein translocase subunit SecE [K03073]
* secG (MAK48_17365): preprotein translocase subunit SecG [K03075]
* secY (MAK48_00825): preprotein translocase subunit SecY [K03076]
* ftsY (MAK48_08620): fused signal recognition particle receptor [K03110]
* yajC (MAK48_14175): preprotein translocase subunit YajC [K03210]
* spo0A (MAK48_12305): two-component system, response regulator, stage 0 sporulation protein A [K07699]
* oppF (MAK48_06215): oligopeptide transport system ATP-binding protein [K10823]
* oppA (MAK48_06195): oligopeptide transport system substrate-binding protein [K15580]
* oppD (MAK48_06210): oligopeptide transport system ATP-binding protein [K15583]

This pathway is Quorum sensing - Bacillus sp. Man122.
KEGG pathway bacm02024
Class: Cellular Processes > Cellular community - prokaryotes

Quorum sensing (QS) is a regulatory system that allows bacteria to share information about cell density and adjust gene expression accordingly. All QS bacteria produce and release chemical signal molecules called autoinducers (AIs) that increase in concentration as a function of cell density. The most commonly studied AIs belong to one of the following three categories: acylated homoserine lactones, also referred to as AI-1, used by Gram-negative bacteria; peptide signals, used by Gram-positive bacteria; and AI-2, used by both Gram-negative and Gram-positive bacteria. QS can be divided into at least 4 steps: production of AIs by the bacterial cell; release of AIs, either actively or passively, into the surrounding environment; recognition of AIs by specific receptors; and leading to changes in gene regulation once they exceed a threshold concentration. The processes controlled by QS include virulence, competence, conjugation, antibiotic production, motility, sporulation, and biofilm formation.
